# Histidine metabolism - Novosphingobium sp. Gsoil 351
KEGG pathway nog00340
Organism: Novosphingobium sp. Gsoil 351 (Prokaryotes > Bacteria > Alphaproteobacteria > Novosphingobium)
Projected from a reference pathway through KEGG orthologs, so not all of it need apply to this organism.
Only part of this genome's gene assignments is listed here.
Class: Metabolism > Amino acid metabolism

Histidine biosynthesis, PRPP => histidine (module M00026, complete in this genome):
1. 5-Phospho-alpha-D-ribose 1-diphosphate <=> 1-(5-Phospho-D-ribosyl)-ATP. 1-(5-Phospho-D-ribosyl)-ATP + Diphosphate <=> ATP + 5-Phospho-alpha-D-ribose 1-diphosphate (R01071, EC 2.4.2.17). Catalysed by ATP phosphoribosyltransferase: GKE62_00490; ATP phosphoribosyltransferase regulatory subunit: GKE62_18270.
2. 1-(5-Phospho-D-ribosyl)-ATP => Phosphoribosyl-AMP. 1-(5-Phospho-D-ribosyl)-ATP + H2O <=> Phosphoribosyl-AMP + Diphosphate (R04035, EC 3.6.1.31). Catalysed by phosphoribosyl-ATP pyrophosphohydrolase: GKE62_03515.
3. Phosphoribosyl-AMP => 5-(5-Phospho-D-ribosylaminoformimino)-1-(5-phosphoribosyl)-imidazole-4-carboxamide. Phosphoribosyl-AMP + H2O <=> 5-(5-Phospho-D-ribosylaminoformimino)-1-(5-phosphoribosyl)-imidazole-4-carboxamide (R04037, EC 3.5.4.19). Catalysed by phosphoribosyl-AMP cyclohydrolase: hisI (GKE62_02245).
4. 5-(5-Phospho-D-ribosylaminoformimino)-1-(5-phosphoribosyl)-imidazole-4-carboxamide <=> N-(5'-Phospho-D-1'-ribulosylformimino)-5-amino-1-(5''-phospho-D-ribosyl)-4-imidazolecarboxamide (R04640, EC 5.3.1.16). Catalysed by phosphoribosylformimino-5-aminoimidazole carboxamide ribotide isomerase: hisA (GKE62_03530).
5. N-(5'-Phospho-D-1'-ribulosylformimino)-5-amino-1-(5''-phospho-D-ribosyl)-4-imidazolecarboxamide => D-erythro-1-(Imidazol-4-yl)glycerol 3-phosphate. N-(5'-Phospho-D-1'-ribulosylformimino)-5-amino-1-(5''-phospho-D-ribosyl)-4-imidazolecarboxamide + L-Glutamine <=> D-erythro-1-(Imidazol-4-yl)glycerol 3-phosphate + 1-(5'-Phosphoribosyl)-5-amino-4-imidazolecarboxamide + L-Glutamate (R04558, EC 4.3.2.10). Catalysed by imidazole glycerol-phosphate synthase subunit HisF: hisF (GKE62_03525); imidazole glycerol-phosphate synthase subunit HisH: hisH (GKE62_03535).
6. D-erythro-1-(Imidazol-4-yl)glycerol 3-phosphate => 3-(Imidazol-4-yl)-2-oxopropyl phosphate. D-erythro-1-(Imidazol-4-yl)glycerol 3-phosphate <=> 3-(Imidazol-4-yl)-2-oxopropyl phosphate + H2O (R03457, EC 4.2.1.19). Catalysed by imidazoleglycerol-phosphate dehydratase: hisB (GKE62_03540).
7. 3-(Imidazol-4-yl)-2-oxopropyl phosphate <=> L-Histidinol phosphate. L-Histidinol phosphate + 2-Oxoglutarate <=> 3-(Imidazol-4-yl)-2-oxopropyl phosphate + L-Glutamate (R03243, EC 2.6.1.9). Catalysed by histidinol-phosphate aminotransferase: GKE62_11330.
8. L-Histidinol phosphate => L-Histidinol. L-Histidinol phosphate + H2O <=> L-Histidinol + Orthophosphate (R03013, EC 3.1.3.15). Catalysed by histidinol-phosphatase: GKE62_10185.
9. L-Histidinol => L-Histidinal. L-Histidinol + NAD+ <=> L-Histidinal + NADH + H+ (R03012, EC 1.1.1.23). Catalysed by histidinol dehydrogenase: hisD (GKE62_00495).
10. L-Histidinal => L-Histidine. L-Histidinal + H2O + NAD+ <=> L-Histidine + NADH + H+ (R01163, EC 1.1.1.23). Catalysed by histidinol dehydrogenase: hisD.

Further reactions:
L-Glutamate + L-Cysteine => gamma-L-Glutamyl-L-cysteine. ATP + L-Glutamate + L-Cysteine <=> ADP + Orthophosphate + gamma-L-Glutamyl-L-cysteine (R00894, EC 6.3.2.2). Catalysed by glutamate---cysteine ligase: GKE62_07215.
L-Histidine => Hercynine. L-Histidine + 3 S-Adenosyl-L-methionine + H+ <=> Hercynine + 3 S-Adenosyl-L-homocysteine (R01169, EC 2.1.1.44). Catalysed by L-histidine Nalpha-methyltransferase: egtD (GKE62_07105).
Imidazole-4-acetaldehyde => Imidazole-4-acetate. Imidazole-4-acetaldehyde + NAD+ + H2O <=> Imidazole-4-acetate + NADH + H+ (R04065, EC 1.2.1.3). Catalysed by aldehyde dehydrogenase (NAD+): GKE62_01785, GKE62_06350, GKE62_08685, GKE62_13165, GKE62_14015.

Modules complete in this genome:
Histidine biosynthesis, PRPP => histidine (M00026)
